Path2Models BMID000000140939: Zeatin biosynthesis
Organism: Lactobacillus johnsonii (strain CNCM I-12250 / La1 / NCC 533)
1 reaction and 1 gene.
The model assigns no subsystems; reactions are grouped by the KEGG pathway of their KEGG reaction, so a group may be only a fragment of its pathway. Arrows are two-way because the pipeline did not curate directions.

reaction | equation | compartment | EC | gene rule | PMID
MNXR59223_i: delta2-isopentenyl-diphosphate:tRNA isopentenyltransferase | Dimethylallyl diphosphate + polynucleotide ⇌ diphosphate(3-) + tRNA containing 6-isopentenyladenosine | intracellular | 2.5.1.75, 2.5.1.8 | LJ1615 | -